One subsystem of Klebsiella_variicola_Metacyc (JunGeng/Microbiota-D3), a genome-scale metabolic model of Klebsiella variicola: 4 reactions and 6 genes.

1. 3,6-anhydro-L-galactonate cycloisomerase, EC 5.5.1.25
   3,6-anhydro-L-galactonate -> 2-dehydro-3-deoxy-L-galactonate  (system)
   Genes: WP_012541576.1

2. 2-keto-3-deoxygluconate kinase;2-dehydro-3-deoxygluconokinase;2-keto-3-deoxy-gluconate kinase;2-dehydro-3-deoxy-D-gluconate kinase;2-dehydro-3-deoxygluconate kinase, EC 2.7.1.178, 2.7.1.45
   2-dehydro-3-deoxy-D-gluconate + ATP -> 2-dehydro-3-deoxy-D-gluconate 6-phosphate + ADP + H+  (system)
   Genes: WP_012967094.1

3. 2-dehydro-3-deoxy-D-gluconate-6-phosphate aldolase;2-keto-3-deoxygluconate 6-phosphate aldolase;2-dehydro-3-deoxy-phosphogluconate aldolase;2-dehydro-3-deoxy-D-gluconate-6-phosphate D-glyceraldehyde-3-phosphate-lyase (pyruvate-forming), EC 4.1.2.55, 4.1.2.14
   2-dehydro-3-deoxy-D-gluconate 6-phosphate -> D-glyceraldehyde 3-phosphate + pyruvate  (system)
   Genes: WP_002911423.1 or WP_008807137.1

4. 2,5-didehydro-3-deoxy-L-galactonate 5-reductase;2-dehydro-3-deoxy-D-gluconate 5-dehydrogenase;2-keto-3-deoxy-D-gluconate dehydrogenase, EC 1.1.1.127
   2-dehydro-3-deoxy-D-gluconate + NAD+ <-> 3-deoxy-D-glycero-2,5-hexodiulosonate + NADH + H+  (system)
   Genes: WP_012540639.1 or WP_022065120.1

Subsystem: 3,6-anhydro-alpha-L-galactopyranose degradation